Model Exported from COBRA Toolbox (medeirosfilho1/Integration-paeruginosa): Methionine Metabolism
Organism: Pseudomonas aeruginosa PAO1
9 reactions and 8 genes.
The model file names no subsystems; reactions are grouped by the subsystem or pathway that their identifiers have in BiGG, VMH, KEGG or MetaCyc, so a group may be only a fragment of its pathway.

- O Acetyl L homoserine C6H11NO4 + Methanethiol CH4S → Acetate + H+ + L-Methionine in the cytoplasm. O acetylhomoserine  thiol  lyase (EC 2.5.1.49), encoded by metY.
- ATP C10H12N5O13P3 + H2O + L-Methionine → S-Adenosyl-L-methionine + Phosphate + Diphosphate in the cytoplasm. Methionine adenosyltransferase (EC 2.5.1.6), encoded by metK.
- 1 2 dihydroxy 3 keto 5 methylthiopentene C6H8O3S + O2 → 2-keto-4-methylthiobutyrate + Formate in the cytoplasm. 1 2 dihydroxy 3 keto 5 methylthiopentene dioxygenase  2 keto 4 methylthiobutyrate, encoded by PA1684.
- L-Homoserine + Succinyl-CoA → Coenzyme A + O-Succinyl-L-homoserine in the cytoplasm. Homoserine O-succinyltransferase (EC 2.3.1.46), encoded by metX.
- L-Cysteine + O-Succinyl-L-homoserine → cysth__L + H+ + Succinate in the cytoplasm. O-succinylhomoserine lyase (L-cysteine) (EC 2.5.1.48), encoded by PA0400.
- cysth__L + H2O → 2-Oxobutanoate + L-Cysteine + Ammonium in the cytoplasm. Cystathionine g lyase (EC 4.4.1.1), encoded by PA0400.
- Hydrogen sulfide + O-Succinyl-L-homoserine → L-Homocysteine + Succinate in the cytoplasm. O succinylhomoserine lyase  H2S (EC 2.5.1.-, 2.5.1.48), encoded by metZ.
- L-Homocysteine + L-Serine → cysth__L + H2O in the cytoplasm. Cystathionine beta synthase (EC 4.2.1.22), encoded by PA0399.
- 5-Methyltetrahydrofolate + L-Homocysteine → H+ + L-Methionine + 5,6,7,8-Tetrahydrofolate in the cytoplasm. Methionine synthase (EC 2.1.1.13), encoded by metH.